# Metabolic pathways - Candidatus Sodalis pierantonii (part 5 of 5)
KEGG pathway pes01100
Organism: Candidatus Sodalis pierantonii (Prokaryotes > Bacteria > Enterobacteria > Sodalis)
The steps and any description are KEGG's general ones. This genome's genes are matched to them by orthology.

## Further reactions
* 3-Hydroxyanthranilate <=> Cinnavalininate. 2 3-Hydroxyanthranilate + 4 Oxygen <=> Cinnavalininate + 2 Superoxide + 2 Hydrogen peroxide + 2 H+ (R02670, EC 1.11.1.6). Catalysed by catalase: katE (SOPEG_2280).
* Nicotinate D-ribonucleotide <=> Deamino-NAD+. Deamino-NAD+ + H2O <=> AMP + Nicotinate D-ribonucleotide (R03004, EC 3.6.1.22, 3.6.1.9). Catalysed by NAD+ diphosphatase: nudC (SOPEG_3551); nucleoside triphosphate diphosphatase: mazG.
* Nicotinate D-ribonucleotide <=> Nicotinate D-ribonucleoside. Nicotinate D-ribonucleotide + H2O <=> Nicotinate D-ribonucleoside + Orthophosphate (R03346, EC 3.1.3.5). Catalysed by 5'/3'-nucleotidase: surE.
* Nicotinate D-ribonucleoside <=> Nicotinate. Nicotinate D-ribonucleoside + Orthophosphate <=> Nicotinate + alpha-D-Ribose 1-phosphate + H+ (R02295, EC 2.4.2.1). Catalysed by purine-nucleoside phosphorylase: deoD.
* NAD+ <=> NADP+. ATP + NAD+ <=> ADP + NADP+ (R00104, EC 2.7.1.23). Catalysed by NAD+ kinase: ppnK (SOPEG_3228).
* NAD+ <=> NADP+. NADPH + NAD+ <=> NADP+ + NADH (R00112, EC 1.6.1.1). Catalysed by NAD(P) transhydrogenase: sthA (SOPEG_2703).
* NAD+ <=> NADP+. NADPH + NAD+ + H+ <=> NADP+ + NADH + H+ (R13176, EC 7.1.1.1). Catalysed by proton-translocating NAD(P)+ transhydrogenase subunit alpha: pntA1 (SOPEG_2258), pntA2 (SOPEG_2433); proton-translocating NAD(P)+ transhydrogenase subunit beta: pntB1 (SOPEG_2259), pntB2 (SOPEG_2432).
* dGDP <=> dGTP. dGTP + Pyruvate <=> dGDP + Phosphoenolpyruvate (R01858, EC 2.7.1.40). Catalysed by pyruvate kinase: pykF, pykA.
* dGDP <=> dGMP. ATP + dGMP <=> ADP + dGDP (R02090, EC 2.7.4.8). Catalysed by guanylate kinase: gmk.
* dCDP <=> dCMP. ATP + dCMP <=> ADP + dCDP (R01665, EC 2.7.4.25). Catalysed by CMP/dCMP kinase: cmk.
* 2-(alpha-D-Mannosyl)-3-phosphoglycerate <=> 2-O-(alpha-D-Mannosyl)-D-glycerate. 2-(alpha-D-Mannosyl)-3-phosphoglycerate + H2O <=> 2-O-(alpha-D-Mannosyl)-D-glycerate + Orthophosphate (R05790, EC 3.1.3.70). Catalysed by mannosyl-3-phosphoglycerate phosphatase: SOPEG_2631.
* L-Alanine <=> D-Alanine (R00401, EC 5.1.1.1). Catalysed by alanine racemase: alr (SOPEG_1649).
* Indole <=> L-Tryptophan. L-Serine + Indole <=> L-Tryptophan + H2O (R00674, EC 4.2.1.20). Catalysed by tryptophan synthase alpha chain: trpA.
* Pyridoxal phosphate <=> Pyridoxamine phosphate. Pyridoxamine phosphate + H2O + Oxygen <=> Pyridoxal phosphate + Ammonia + Hydrogen peroxide (R00277, EC 1.4.3.5). Catalysed by pyridoxamine 5'-phosphate oxidase: pdxH.
* Pyridoxamine phosphate <=> Pyridoxamine. ATP + Pyridoxamine <=> ADP + Pyridoxamine phosphate (R02493, EC 2.7.1.35). Catalysed by pyridoxine kinase: pdxY.
* D-Gluconic acid <=> 6-Phospho-D-gluconate. ATP + D-Gluconic acid <=> ADP + 6-Phospho-D-gluconate (R01737, EC 2.7.1.12). Catalysed by gluconokinase: gntK (SOPEG_3498).
* 2-Dehydro-3-deoxy-D-gluconate <=> (4S)-4,6-Dihydroxy-2,5-dioxohexanoate. 2-Dehydro-3-deoxy-D-gluconate + NAD+ <=> (4S)-4,6-Dihydroxy-2,5-dioxohexanoate + NADH + H+ (R01542, EC 1.1.1.127). Catalysed by 2-dehydro-3-deoxy-D-gluconate 5-dehydrogenase: kduD1 (SOPEG_2281).
* O-Phospho-L-serine <=> L-Cysteine. O-Phospho-L-serine + Hydrogen sulfide <=> L-Cysteine + Orthophosphate (R07274, EC 2.5.1.47). Catalysed by cysteine synthase: cysK, SOPEG_3999, SOPEG_4042.
* Thiamine <=> 5-(2-Hydroxyethyl)-4-methylthiazole + 4-Amino-5-hydroxymethyl-2-methylpyrimidine. Thiamine + H2O <=> 4-Amino-5-hydroxymethyl-2-methylpyrimidine + 5-(2-Hydroxyethyl)-4-methylthiazole + H+ (R02133, EC 3.5.99.2). Catalysed by thiaminase (transcriptional activator TenA): SOPEG_1555.
* 4-Amino-5-aminomethyl-2-methylpyrimidine <=> 4-Amino-5-hydroxymethyl-2-methylpyrimidine. 4-Amino-5-aminomethyl-2-methylpyrimidine + H2O <=> 4-Amino-5-hydroxymethyl-2-methylpyrimidine + Ammonia (R09993, EC 3.5.99.2). Catalysed by thiaminase (transcriptional activator TenA): SOPEG_1555.
* Thymine <=> Thymidine. Thymidine + Orthophosphate <=> Thymine + 2-Deoxy-D-ribose 1-phosphate (R01570, EC 2.4.2.2). Catalysed by purine/pyrimidine-nucleoside phosphorylase: yaiE2.
* dTTP <=> dTMP. dTTP + H2O <=> dTMP + Diphosphate (R11323, EC 3.6.1.9). Catalysed by nucleoside triphosphate diphosphatase: mazG.
* dTMP <=> Thymine. dTMP + H2O <=> Thymine + 2-Deoxy-D-ribose 1-phosphate (R12956, EC 3.2.2.10). Catalysed by pyrimidine/purine-5'-nucleotide nucleosidase: ygdH.
* Thymidine <=> dTMP. dTMP + H2O <=> Thymidine + Orthophosphate (R01569, EC 3.1.3.5, 3.1.3.89). Catalysed by 5'/3'-nucleotidase: surE; 5'-deoxynucleotidase: yfbR.
* Biotin <=> Biotinyl-5'-AMP. ATP + Biotin <=> Diphosphate + Biotinyl-5'-AMP (R01074, EC 6.3.4.15). Catalysed by BirA family transcriptional regulator, biotin operon repressor / biotin---[acetyl-CoA-carboxylase] ligase: birA (SOPEG_3601).
* Biotinyl-5'-AMP <=> Holo-[carboxylase]. Biotinyl-5'-AMP + Apo-[carboxylase] <=> AMP + Holo-[carboxylase] (R05145, EC 6.3.4.15). Catalysed by BirA family transcriptional regulator, biotin operon repressor / biotin---[acetyl-CoA-carboxylase] ligase: birA.
* Maltose <=> D-Glucose. Amylose + n D-Glucose <=> n Maltose (R05196, EC 2.4.1.25). Catalysed by 4-alpha-glucanotransferase: malQ.
* Tetrahydrobiopterin <=> 7,8-Dihydrobiopterin. Tetrahydrobiopterin + NADP+ <=> 7,8-Dihydrobiopterin + NADPH + H+ (R11765, EC 1.5.1.3). Catalysed by dihydrofolate reductase: folA.
* Reduced FMN <=> Prenylated FMNH2. Dimethylallyl phosphate + Reduced FMN <=> Prenylated FMNH2 + Orthophosphate (R11225, EC 2.5.1.129). Catalysed by flavin prenyltransferase: ubiX2.
* 5-Oxoproline <=> L-Glutamate. ATP + 5-Oxoproline + 2 H2O <=> ADP + Orthophosphate + L-Glutamate (R00251, EC 3.5.2.9). Catalysed by 5-oxoprolinase (ATP-hydrolysing) subunit A: ybgL (SOPEG_1718); 5-oxoprolinase (ATP-hydrolysing) subunit B: ybgJ (SOPEG_0684); 5-oxoprolinase (ATP-hydrolysing) subunit C: ybgK (SOPEG_0685).
* Propanoate <=> Propanoyl phosphate. ATP + Propanoate <=> ADP + Propanoyl phosphate (R01353, EC 2.7.2.1). Catalysed by acetate kinase: ackA.
* D-Tagatose 6-phosphate <=> D-Tagatose 1,6-bisphosphate. D-Tagatose 6-phosphate + ATP <=> D-Tagatose 1,6-bisphosphate + ADP (R03236, EC 2.7.1.11). Catalysed by 6-phosphofructokinase 1: pfkA.
* D-Tagatose 6-phosphate <=> D-Tagatose 1,6-bisphosphate. CTP + D-Tagatose 6-phosphate <=> CDP + D-Tagatose 1,6-bisphosphate (R03237, EC 2.7.1.11). Catalysed by 6-phosphofructokinase 1: pfkA.
* D-Tagatose 6-phosphate <=> D-Tagatose 1,6-bisphosphate. UTP + D-Tagatose 6-phosphate <=> UDP + D-Tagatose 1,6-bisphosphate (R03238, EC 2.7.1.11). Catalysed by 6-phosphofructokinase 1: pfkA.
* D-Tagatose 6-phosphate <=> D-Tagatose 1,6-bisphosphate. ITP + D-Tagatose 6-phosphate <=> IDP + D-Tagatose 1,6-bisphosphate (R03239, EC 2.7.1.11). Catalysed by 6-phosphofructokinase 1: pfkA.
* myo-Inositol 4-phosphate <=> myo-Inositol. myo-Inositol 4-phosphate + H2O <=> myo-Inositol + Orthophosphate (R01186, EC 3.1.3.25). Catalysed by myo-inositol-1(or 4)-monophosphatase: suhB.
* Glycerone <=> Glycerol. Glycerol + NAD+ <=> Glycerone + NADH + H+ (R01034, EC 1.1.1.6). Catalysed by glycerol dehydrogenase: gldA (SOPEG_3716).
* Putrescine <=> N-Acetylputrescine. Acetyl-CoA + Putrescine <=> CoA + N-Acetylputrescine (R01154, EC 2.3.1.57). Catalysed by diamine N-acetyltransferase: speG (SOPEG_0856).
* L-Glutamate 5-semialdehyde <=> L-Glutamate. L-Glutamate 5-semialdehyde + NAD+ + H2O <=> L-Glutamate + NADH + H+ (R00245, EC 1.2.1.88). Catalysed by RHH-type transcriptional regulator, proline utilization regulon repressor / proline dehydrogenase / delta 1-pyrroline-5-carboxylate dehydrogenase: putA.
* 3'-Phosphoadenylyl sulfate <=> Adenylyl sulfate. 3'-Phosphoadenylyl sulfate + H2O <=> Adenylyl sulfate + Orthophosphate (R00508, EC 3.1.3.7). Catalysed by 3'(2'), 5'-bisphosphate nucleotidase: cysQ (SOPEG_1230).
* Galactitol <=> Galactitol 1-phosphate. Galactitol + Protein N(pi)-phospho-L-histidine <=> Galactitol 1-phosphate + Protein histidine (R05570, EC 2.7.1.200). Catalysed by galactitol PTS system EIIA component: SOPEG_3068; galactitol PTS system EIIB component: SOPEG_3066.
* sn-Glycerol 3-phosphate <=> Glycerone phosphate. sn-Glycerol 3-phosphate + NAD+ <=> Glycerone phosphate + NADH + H+ (R00842, EC 1.1.1.94). Catalysed by glycerol-3-phosphate dehydrogenase (NAD(P)+): gpsA (SOPEG_0897).
* sn-Glycerol 3-phosphate <=> Glycerone phosphate. sn-Glycerol 3-phosphate + NADP+ <=> Glycerone phosphate + NADPH + H+ (R00844, EC 1.1.1.94). Catalysed by glycerol-3-phosphate dehydrogenase (NAD(P)+): gpsA.
* sn-Glycerol 3-phosphate <=> 1-Acyl-sn-glycerol 3-phosphate. Acyl phosphate + sn-Glycerol 3-phosphate <=> 1-Acyl-sn-glycerol 3-phosphate + Orthophosphate (R12241, EC 2.3.1.275). Catalysed by acyl phosphate:glycerol-3-phosphate acyltransferase: ygiH (SOPEG_1181).
* 1-Organyl-2-lyso-sn-glycero-3-phosphocholine <=> 1-Radyl-2-acyl-sn-glycero-3-phosphocholine. 1-Radyl-2-acyl-sn-glycero-3-phosphocholine + H2O <=> 1-Organyl-2-lyso-sn-glycero-3-phosphocholine + Carboxylate (R07387, EC 3.1.1.4). Catalysed by phospholipase A1/A2: pldA.
* 1,2-Diacyl-sn-glycerol <=> Phosphatidate. ATP + 1,2-Diacyl-sn-glycerol <=> ADP + Phosphatidate (R02240, EC 2.7.1.107). Catalysed by diacylglycerol kinase (ATP): dgkA (SOPEG_0616).
* N-Acetyl-D-glucosamine 6-phosphate <=> D-Glucosamine 6-phosphate. N-Acetyl-D-glucosamine 6-phosphate + H2O <=> D-Glucosamine 6-phosphate + Acetate (R02059, EC 3.5.1.25). Catalysed by N-acetylglucosamine-6-phosphate deacetylase: nagA (SOPEG_0670).
* N-Acetyl-D-glucosamine 6-phosphate <=> N-Acetyl-D-mannosamine 6-phosphate (R02087, EC 5.1.3.9). Catalysed by N-acylglucosamine-6-phosphate 2-epimerase: nanE (SOPEG_1970).
* 3-(Methylthio)propanoate <=> 1,2-Dihydroxy-5-(methylthio)pent-1-en-3-one. 1,2-Dihydroxy-5-(methylthio)pent-1-en-3-one + Oxygen <=> 3-(Methylthio)propanoate + Formate + CO (R07363, EC 1.13.11.53). Catalysed by 1,2-dihydroxy-3-keto-5-methylthiopentene dioxygenase: SOPEG_1158.
* 4-Deoxy-L-threo-hex-4-enopyranuronate <=> 5-Dehydro-4-deoxy-D-glucuronate (R13196, EC 4.2.99.25). Catalysed by unsaturated pyranuronate lyase: SOPEG_2422.
* CDP-diacylglycerol <=> Phosphatidylglycerophosphate. CDP-diacylglycerol + sn-Glycerol 3-phosphate <=> CMP + Phosphatidylglycerophosphate (R01801, EC 2.7.8.5). Catalysed by CDP-diacylglycerol---glycerol-3-phosphate 3-phosphatidyltransferase: pgsA (SOPEG_1829).
* Phosphatidylglycerophosphate <=> Phosphatidylglycerol. Phosphatidylglycerophosphate + H2O <=> Phosphatidylglycerol + Orthophosphate (R02029, EC 3.1.3.27). Catalysed by phosphatidylglycerophosphatase A: pgpA (SOPEG_4024); phosphatidylglycerophosphatase B: pgpB (SOPEG_2539).
* Cardiolipin <=> Phosphatidylglycerol. 2 Phosphatidylglycerol <=> Cardiolipin + Glycerol (R07390, EC 2.7.8.-). Catalysed by cardiolipin synthase A/B: cls (SOPEG_2170).
* D-Glucose 6-phosphate <=> D-Fructose 6-phosphate (R00771, EC 5.3.1.9). Catalysed by glucose-6-phosphate isomerase: pgi.
* Glutathione <=> Cys-Gly. Glutathione + H2O <=> Cys-Gly + L-Glutamate (R00494, EC 3.4.19.13). Catalysed by gamma-glutamyltranspeptidase / glutathione hydrolase: ggt (SOPEG_3628).
* Cys-Gly <=> Glycine + L-Cysteine. Cys-Gly + H2O <=> L-Cysteine + Glycine (R00899, EC 3.4.11.1, 3.4.11.2, 3.4.13.-). Catalysed by leucyl aminopeptidase: pepA (SOPEG_2123); aminopeptidase N: pepN (SOPEG_1626); dipeptidase D: pepD (SOPEG_0810).
* Glutathione <=> (5-L-Glutamyl)-L-amino acid. Glutathione + L-Amino acid <=> Cys-Gly + (5-L-Glutamyl)-L-amino acid (R01262, EC 2.3.2.2). Catalysed by gamma-glutamyltranspeptidase / glutathione hydrolase: ggt.
* Glutathione <=> R-S-Glutathione. RX + Glutathione <=> Halide + R-S-Glutathione (R03522, EC 2.5.1.18). Catalysed by glutathione S-transferase: SOPEG_2819.
* R-S-Glutathione <=> R-S-Cysteinylglycine. R-S-Glutathione + H2O <=> R-S-Cysteinylglycine + L-Glutamate (R03916, EC 2.3.2.2). Catalysed by gamma-glutamyltranspeptidase / glutathione hydrolase: ggt.
* R-S-Cysteinylglycine <=> S-Substituted L-cysteine. R-S-Cysteinylglycine + H2O <=> S-Substituted L-cysteine + Glycine (R04951, EC 3.4.11.1, 3.4.11.2, 3.4.13.-). Catalysed by leucyl aminopeptidase: pepA; aminopeptidase N: pepN; dipeptidase D: pepD.
* Glutathione disulfide <=> Glutathione. 2 Glutathione + NADP+ <=> Glutathione disulfide + NADPH + H+ (R00115, EC 1.8.1.7). Catalysed by glutathione reductase (NADPH): gor (SOPEG_4046).
* Glutathione disulfide <=> Glutathione. Hydrogen peroxide + 2 Glutathione <=> Glutathione disulfide + 2 H2O (R00274, EC 1.11.1.9). Catalysed by glutathione peroxidase: btuE (SOPEG_2404).
* Glutathione disulfide <=> Glutathione. 2 Glutathione + ROOH <=> Glutathione disulfide + H2O + ROH (R12578, EC 1.11.1.27). Catalysed by glutathione-dependent peroxiredoxin: SOPEG_2701.
* 4-Hydroxy-2-oxoglutarate <=> Glyoxylate. 4-Hydroxy-2-oxoglutarate <=> Pyruvate + Glyoxylate (R00470, EC 4.1.3.42). Catalysed by 2-dehydro-3-deoxyphosphogluconate aldolase / (4S)-4-hydroxy-2-oxoglutarate aldolase: eda.
* L-Asparagine <=> L-Aspartate. L-Asparagine + H2O <=> L-Aspartate + Ammonia (R00485, EC 3.5.1.1). Catalysed by L-asparaginase: ansA (SOPEG_1461); L-asparaginase / beta-aspartyl-peptidase: iaaA (SOPEG_0552).
* L-Asparagine <=> L-Aspartate. ATP + L-Aspartate + L-Glutamine + H2O <=> AMP + Diphosphate + L-Asparagine + L-Glutamate (R00578, EC 6.3.5.4). Catalysed by asparagine synthase (glutamine-hydrolysing): asnB (SOPEG_0668).
* ITP <=> IMP. ITP + H2O <=> IMP + Diphosphate (R00720, EC 3.6.1.66). Catalysed by XTP/dITP diphosphohydrolase: rdgB; nucleoside triphosphate diphosphatase: mazG.
* ITP <=> IDP. ATP + IDP <=> ADP + ITP (R00722, EC 2.7.4.6). Catalysed by nucleoside-diphosphate kinase: ndk.
* D-Ribose <=> D-Ribose 5-phosphate. ATP + D-Ribose <=> ADP + D-Ribose 5-phosphate (R01051, EC 2.7.1.15). Catalysed by ribokinase: rbsK (SOPEG_3921).
* ADP-ribose <=> D-Ribose 5-phosphate. ADP-ribose + H2O <=> AMP + D-Ribose 5-phosphate (R01054, EC 3.6.1.13, 3.6.1.-). Catalysed by ADP-ribose diphosphatase: nudF (SOPEG_1165); ADP compounds hydrolase: nudE (SOPEG_0281).
* Acyl-[acyl-carrier protein] <=> trans-2,3-Dehydroacyl-[acyl-carrier protein]. Acyl-[acyl-carrier protein] + NADP+ <=> trans-2,3-Dehydroacyl-[acyl-carrier protein] + NADPH + H+ (R01404, EC 1.3.1.10). Catalysed by enoyl-[acyl-carrier protein] reductase I: fabI.
* Deoxycytidine <=> dCMP. dCMP + H2O <=> Deoxycytidine + Orthophosphate (R01664, EC 3.1.3.5, 3.1.3.89). Catalysed by 5'/3'-nucleotidase: surE; 5'-deoxynucleotidase: yfbR.
* Pyridoxal <=> Pyridoxamine. Pyridoxamine + H2O + Oxygen <=> Pyridoxal + Ammonia + Hydrogen peroxide (R01710, EC 1.4.3.5). Catalysed by pyridoxamine 5'-phosphate oxidase: pdxH.
* Pyridoxal <=> Pyridoxine. Pyridoxine + Oxygen <=> Pyridoxal + Hydrogen peroxide (R01711, EC 1.4.3.5). Catalysed by pyridoxamine 5'-phosphate oxidase: pdxH.
* (R)-S-Lactoylglutathione <=> (R)-Lactate. (R)-S-Lactoylglutathione + H2O <=> Glutathione + (R)-Lactate (R01736, EC 3.1.2.6). Catalysed by hydroxyacylglutathione hydrolase: gloB (SOPEG_0762).
* O-Acetyl-L-homoserine <=> L-Homocysteine. O-Acetyl-L-homoserine + Thiosulfate + Thioredoxin + H+ <=> L-Homocysteine + Sulfite + Thioredoxin disulfide + Acetate (R02026). Catalysed by cystathionine gamma-synthase: metB.
* D-Mannitol 1-phosphate <=> D-Fructose 6-phosphate. D-Mannitol 1-phosphate + NAD+ <=> D-Fructose 6-phosphate + NADH + H+ (R00758, EC 1.1.1.17). Catalysed by mannitol-1-phosphate 5-dehydrogenase: mtlD (SOPEG_4101).
* (S)-Lactaldehyde <=> Methylglyoxal. (S)-Lactaldehyde + NAD+ <=> Methylglyoxal + NADH + H+ (R10715, EC 1.1.1.6). Catalysed by glycerol dehydrogenase: gldA.
* Arachidonate <=> Phosphatidylcholine. Phosphatidylcholine + H2O <=> 1-Acyl-sn-glycero-3-phosphocholine + Arachidonate (R01317, EC 3.1.1.4). Catalysed by phospholipase A1/A2: pldA.
* Nicotinamide-beta-riboside <=> Nicotinamide. Nicotinamide-beta-riboside + Orthophosphate <=> Nicotinamide + alpha-D-Ribose 1-phosphate (R02294, EC 2.4.2.1). Catalysed by purine-nucleoside phosphorylase: deoD.
* Nicotinamide-beta-riboside <=> Nicotinamide D-ribonucleotide. Nicotinamide D-ribonucleotide + H2O <=> Nicotinamide-beta-riboside + Orthophosphate (R02323, EC 3.1.3.5). Catalysed by 5'/3'-nucleotidase: surE.
* Nicotinamide D-ribonucleotide <=> NAD+. NAD+ + H2O <=> AMP + Nicotinamide D-ribonucleotide (R00103, EC 3.6.1.22, 3.6.1.9). Catalysed by NAD+ diphosphatase: nudC; nucleoside triphosphate diphosphatase: mazG.
* Nicotinamide D-ribonucleotide <=> NAD+. ATP + Nicotinamide D-ribonucleotide <=> Diphosphate + NAD+ (R00137, EC 2.7.7.1, 2.7.7.18). Catalysed by nicotinate-nucleotide adenylyltransferase: nadD; HTH-type transcriptional regulator, transcriptional repressor of NAD biosynthesis genes: nadR.
* Nicotinamide D-ribonucleotide <=> Nicotinate D-ribonucleotide. Nicotinamide D-ribonucleotide + H2O <=> Nicotinate D-ribonucleotide + Ammonia (R02322, EC 3.5.1.42). Catalysed by nicotinamide-nucleotide amidase: ygaD (SOPEG_1056).
* Nicotinamide-beta-riboside <=> Nicotinamide D-ribonucleotide. ATP + Nicotinamide-beta-riboside <=> ADP + Nicotinamide D-ribonucleotide (R02324, EC 2.7.1.22). Catalysed by HTH-type transcriptional regulator, transcriptional repressor of NAD biosynthesis genes: nadR.
* Deoxycytidine <=> Deoxyuridine. Deoxycytidine + H2O <=> Deoxyuridine + Ammonia (R02485, EC 3.5.4.5). Catalysed by cytidine deaminase: cdd.
* Deoxyuridine <=> dUMP. dUMP + H2O <=> Deoxyuridine + Orthophosphate (R02102, EC 3.1.3.5, 3.1.3.89). Catalysed by 5'/3'-nucleotidase: surE; 5'-deoxynucleotidase: yfbR.
* Deoxyuridine <=> Uracil. Deoxyuridine + Orthophosphate <=> Uracil + 2-Deoxy-D-ribose 1-phosphate (R02484, EC 2.4.2.3, 2.4.2.1). Catalysed by uridine phosphorylase: udp; purine-nucleoside phosphorylase: deoD.
* (R)-S-Lactoylglutathione <=> Methylglyoxal. (R)-S-Lactoylglutathione <=> Glutathione + Methylglyoxal (R02530, EC 4.4.1.5). Catalysed by lactoylglutathione lyase: gloA (SOPEG_2368).
* beta-D-Fructose 6-phosphate <=> alpha-D-Glucose 6-phosphate. alpha-D-Glucose 6-phosphate <=> beta-D-Fructose 6-phosphate (R02740, EC 5.3.1.9). Catalysed by glucose-6-phosphate isomerase: pgi.
* 2-Deoxy-D-ribose 1-phosphate <=> 2-Deoxy-D-ribose 5-phosphate (R02749, EC 5.4.2.7). Catalysed by phosphopentomutase: deoB.
* 2-Deoxy-D-ribose 5-phosphate <=> D-Glyceraldehyde 3-phosphate. 2-Deoxy-D-ribose 5-phosphate <=> D-Glyceraldehyde 3-phosphate + Acetaldehyde (R01066, EC 4.1.2.4). Catalysed by deoxyribose-phosphate aldolase: deoC (SOPEG_1287).
* 2-Deoxy-D-ribose 5-phosphate <=> Deoxyribose. 2-Deoxy-D-ribose 5-phosphate + ADP <=> Deoxyribose + ATP (R02750, EC 2.7.1.15). Catalysed by ribokinase: rbsK.
* 3-Oxoacyl-[acyl-carrier protein] <=> (3R)-3-Hydroxyacyl-[acyl-carrier protein]. (3R)-3-Hydroxyacyl-[acyl-carrier protein] + NADP+ <=> 3-Oxoacyl-[acyl-carrier protein] + NADPH + H+ (R02767, EC 1.1.1.100). Catalysed by 3-oxoacyl-[acyl-carrier protein] reductase: fabG.
* (3R)-3-Hydroxyacyl-[acyl-carrier protein] <=> trans-2,3-Dehydroacyl-[acyl-carrier protein]. (3R)-3-Hydroxyacyl-[acyl-carrier protein] <=> trans-2,3-Dehydroacyl-[acyl-carrier protein] + H2O (R10208, EC 4.2.1.59). Catalysed by 3-hydroxyacyl-[acyl-carrier protein] dehydratase / trans-2-decenoyl-[acyl-carrier protein] isomerase: fabA; 3-hydroxyacyl-[acyl-carrier-protein] dehydratase: fabZ.
* UDP-N-acetylmuramoyl-L-alanine <=> UDP-N-acetylmuramoyl-L-alanyl-D-glutamate. ATP + UDP-N-acetylmuramoyl-L-alanine + D-Glutamate <=> ADP + Orthophosphate + UDP-N-acetylmuramoyl-L-alanyl-D-glutamate (R02783, EC 6.3.2.9). Catalysed by UDP-N-acetylmuramoylalanine--D-glutamate ligase: murD (SOPEG_2069).
* UDP-N-acetylmuramoyl-L-alanyl-gamma-D-glutamyl-L-lysine <=> UDPMurNAc(oyl-L-Ala-D-gamma-Glu-L-Lys-D-Ala-D-Ala). ATP + UDP-N-acetylmuramoyl-L-alanyl-gamma-D-glutamyl-L-lysine + D-Alanyl-D-alanine <=> ADP + Orthophosphate + UDPMurNAc(oyl-L-Ala-D-gamma-Glu-L-Lys-D-Ala-D-Ala) (R04573, EC 6.3.2.10). Catalysed by UDP-N-acetylmuramoyl-tripeptide--D-alanyl-D-alanine ligase: murF.
* UDPMurNAc(oyl-L-Ala-D-gamma-Glu-L-Lys-D-Ala-D-Ala) <=> MurAc(oyl-L-Ala-D-gamma-Glu-L-Lys-D-Ala-D-Ala)-diphospho-undecaprenol. UDPMurNAc(oyl-L-Ala-D-gamma-Glu-L-Lys-D-Ala-D-Ala) + di-trans,poly-cis-Undecaprenyl phosphate <=> UMP + MurAc(oyl-L-Ala-D-gamma-Glu-L-Lys-D-Ala-D-Ala)-diphospho-undecaprenol (R05629, EC 2.7.8.13). Catalysed by phospho-N-acetylmuramoyl-pentapeptide-transferase: mraY.
* MurAc(oyl-L-Ala-D-gamma-Glu-L-Lys-D-Ala-D-Ala)-diphospho-undecaprenol <=> Undecaprenyl-diphospho-N-acetylmuramoyl-(N-acetylglucosamine)-L-alanyl-gamma-D-glutamyl-L-lysyl-D-alanyl-D-alanine. MurAc(oyl-L-Ala-D-gamma-Glu-L-Lys-D-Ala-D-Ala)-diphospho-undecaprenol + UDP-N-acetyl-alpha-D-glucosamine <=> Undecaprenyl-diphospho-N-acetylmuramoyl-(N-acetylglucosamine)-L-alanyl-gamma-D-glutamyl-L-lysyl-D-alanyl-D-alanine + UDP (R05662, EC 2.4.1.227). Catalysed by UDP-N-acetylglucosamine--N-acetylmuramyl-(pentapeptide) pyrophosphoryl-undecaprenol N-acetylglucosamine transferase: murG.
* XTP <=> Xanthosine 5'-phosphate. XTP + H2O <=> Xanthosine 5'-phosphate + Diphosphate (R02720, EC 3.6.1.66). Catalysed by XTP/dITP diphosphohydrolase: rdgB.
* Pantetheine <=> Pantetheine 4'-phosphate. ATP + Pantetheine <=> ADP + Pantetheine 4'-phosphate (R02971, EC 2.7.1.33). Catalysed by type I pantothenate kinase: coaA.
* UDP-N-acetylmuramoyl-L-alanine <=> UDP-N-acetylmuramate. ATP + UDP-N-acetylmuramate + L-Alanine <=> ADP + Orthophosphate + UDP-N-acetylmuramoyl-L-alanine (R03193, EC 6.3.2.8). Catalysed by UDP-N-acetylmuramate--alanine ligase: murC (SOPEG_2066).
* O-Acetyl-L-homoserine <=> L-Cystathionine. O-Acetyl-L-homoserine + L-Cysteine <=> L-Cystathionine + Acetate (R03217, EC 2.5.1.48). Catalysed by cystathionine gamma-synthase: metB.
* 3'-AMP <=> Adenosine. 3'-AMP + H2O <=> Adenosine + Orthophosphate (R01562, EC 3.1.3.6). Catalysed by 5'/3'-nucleotidase: surE.
* 3'-UMP <=> Uridine. 3'-UMP + H2O <=> Uridine + Orthophosphate (R01877, EC 3.1.3.6). Catalysed by 5'/3'-nucleotidase: surE.
* Carbamate <=> Carbamoyl phosphate. ATP + Carbamate <=> ADP + Carbamoyl phosphate (R01395, EC 6.3.5.5). Catalysed by carbamoyl-phosphate synthase large subunit: carB; carbamoyl-phosphate synthase small subunit: carA.
* L-Selenocysteine <=> L-Alanine + Hydrogen selenide. L-Selenocysteine + Reduced acceptor <=> Hydrogen selenide + L-Alanine + Acceptor (R03599, EC 4.4.1.16). Catalysed by cysteine desulfurase / selenocysteine lyase: sufS (SOPEG_2385).
* Linoleate <=> Phosphatidylcholine. Phosphatidylcholine + H2O <=> 1-Acyl-sn-glycero-3-phosphocholine + Linoleate (R07064, EC 3.1.1.4). Catalysed by phospholipase A1/A2: pldA.
* Glutaminyl-tRNA <=> L-Glutamine. ATP + L-Glutamine + tRNA(Gln) <=> AMP + Diphosphate + Glutaminyl-tRNA (R03652, EC 6.1.1.18). Catalysed by glutaminyl-tRNA synthetase: glnS (SOPEG_0673).
* 3'-CMP <=> Cytidine. 3'-CMP + H2O <=> Cytidine + Orthophosphate (R02370, EC 3.1.3.6). Catalysed by 5'/3'-nucleotidase: surE.
* L-Selenocysteine <=> L-Selenocystathionine. O-Phosphorylhomoserine + L-Selenocysteine <=> L-Selenocystathionine + Orthophosphate (R04944, EC 2.5.1.48). Catalysed by cystathionine gamma-synthase: metB.
* L-Selenomethionine <=> Selenomethionyl-tRNA(Met). ATP + L-Selenomethionine + tRNA(Met) <=> AMP + Diphosphate + Selenomethionyl-tRNA(Met) (R04773, EC 6.1.1.10). Catalysed by methionyl-tRNA synthetase: metG (SOPEG_2730).
* L-Selenocysteine <=> L-Selenocystathionine. O-Succinyl-L-homoserine + L-Selenocysteine <=> L-Selenocystathionine + Succinate (R04946, EC 2.5.1.48). Catalysed by cystathionine gamma-synthase: metB.
* Guanosine 3'-phosphate <=> Guanosine. Guanosine 3'-phosphate + H2O <=> Guanosine + Orthophosphate (R02148, EC 3.1.3.6). Catalysed by 5'/3'-nucleotidase: surE.
* cis-2-Chloro-4-carboxymethylenebut-2-en-1,4-olide <=> 2-Chloromaleylacetate. cis-2-Chloro-4-carboxymethylenebut-2-en-1,4-olide + H2O <=> 2-Chloromaleylacetate (R05511, EC 3.1.1.45). Catalysed by carboxymethylenebutenolidase: ysgA.
* D-Galactarate <=> 5-Dehydro-4-deoxy-D-glucarate. D-Galactarate <=> 5-Dehydro-4-deoxy-D-glucarate + H2O (R05608, EC 4.2.1.42). Catalysed by galactarate dehydratase: garD (SOPEG_1002).
* Reduced riboflavin <=> Riboflavin. Reduced riboflavin + NADP+ <=> Riboflavin + NADPH + H+ (R05707, EC 1.5.1.41). Catalysed by NAD(P)H-flavin reductase: fre.
* 1-(1-Alkenyl)-sn-glycero-3-phosphoethanolamine <=> O-1-Alk-1-enyl-2-acyl-sn-glycero-3-phosphoethanolamine. O-1-Alk-1-enyl-2-acyl-sn-glycero-3-phosphoethanolamine + H2O <=> 1-(1-Alkenyl)-sn-glycero-3-phosphoethanolamine + Carboxylate (R07379, EC 3.1.1.4). Catalysed by phospholipase A1/A2: pldA.
* (R)-Lipoate <=> Lipoyl-AMP. ATP + (R)-Lipoate <=> Diphosphate + Lipoyl-AMP (R07770, EC 6.3.1.20). Catalysed by lipoate---protein ligase: lplA.
* 4-Fluoromuconolactone <=> 2-Maleylacetate. 4-Fluoromuconolactone + H2O <=> 2-Maleylacetate + Hydrofluoric acid (R08121, EC 3.1.1.45). Catalysed by carboxymethylenebutenolidase: ysgA.
* Reduced riboflavin <=> Riboflavin. Reduced riboflavin + NAD+ <=> Riboflavin + NADH + H+ (R09750, EC 1.5.1.41). Catalysed by NAD(P)H-flavin reductase: fre.
* Propane-1,2-diol <=> Hydroxyacetone. Propane-1,2-diol + NAD+ <=> Hydroxyacetone + NADH + H+ (R10717, EC 1.1.1.6). Catalysed by glycerol dehydrogenase: gldA.
* (S)-2-Aminobutanoate <=> 2-Oxobutanoate. (S)-2-Aminobutanoate + 2-Oxoglutarate <=> 2-Oxobutanoate + L-Glutamate (R10991, EC 2.6.1.42). Catalysed by branched-chain amino acid aminotransferase: ilvE.
* (S)-2-Aminobutanoate <=> gamma-L-Glutamyl-L-2-aminobutyrate. ATP + L-Glutamate + (S)-2-Aminobutanoate <=> ADP + Orthophosphate + gamma-L-Glutamyl-L-2-aminobutyrate (R10993, EC 6.3.2.2). Catalysed by glutamate---cysteine ligase: gshA.
* gamma-L-Glutamyl-L-2-aminobutyrate <=> Ophthalmate. ATP + gamma-L-Glutamyl-L-2-aminobutyrate + Glycine <=> ADP + Orthophosphate + Ophthalmate (R10994, EC 6.3.2.3). Catalysed by glutathione synthase: gshB.
* (R)-Lipoate <=> Enzyme N6-(lipoyl)lysine. ATP + (R)-Lipoate + [Lipoyl-carrier protein]-L-lysine <=> Protein N6-(lipoyl)lysine + AMP + Diphosphate (R11143, EC 6.3.1.20). Catalysed by lipoate---protein ligase: lplA.
* H. pylori KDO2-lipid IVA <=> Stearoyl-KDO2-lipid IVA. Octadecanoyl-[acyl-carrier protein] + H. pylori KDO2-lipid IVA <=> Stearoyl-KDO2-lipid IVA + Acyl-carrier protein (R12193, EC 2.3.1.-). Catalysed by Kdo2-lipid IVA lauroyltransferase/acyltransferase: lpxL.
* Acyl-[acyl-carrier protein] <=> Acyl phosphate. Acyl-[acyl-carrier protein] + Orthophosphate <=> Acyl phosphate + Acyl-carrier protein (R12240, EC 2.3.1.274). Catalysed by phosphate acyltransferase: plsX (SOPEG_2143).
* (R)-Lipoate <=> Lipoylprotein. ATP + (R)-Lipoate + Glycine cleavage system H <=> Lipoylprotein + AMP + Diphosphate (R12433, EC 6.3.1.20). Catalysed by lipoate---protein ligase: lplA.
* Dihydrolipoate <=> Dihydrolipoyl-AMP. ATP + Dihydrolipoate <=> Dihydrolipoyl-AMP + Diphosphate (R12434). Catalysed by lipoate---protein ligase: lplA.
* Acyl-[acyl-carrier protein] + Malonyl-[acyl-carrier protein] <=> 3-Oxoacyl-[acyl-carrier protein] + CO2 + Acyl-carrier protein (R02768, EC 2.3.1.179, 2.3.1.41). Catalysed by 3-oxoacyl-[acyl-carrier-protein] synthase I: fabB; 3-oxoacyl-[acyl-carrier-protein] synthase II: fabF.

## Other genes on the map
* ybgT (SOPEG_0698): ybgT [K00424; EC 7.1.1.7]
* atpB (SOPEG_0004): ATP synthase A chain [K02108]
* atpF (SOPEG_0006): ATP synthase B chain [K02109]
* atpE (SOPEG_0005): ATP synthase C chain [K02110]
* atpA (SOPEG_0008): ATP synthase alpha chain [K02111; EC 7.1.2.2, 7.2.2.1]
* atpD (SOPEG_0010): ATP synthase beta chain [K02112; EC 7.1.2.2, 7.2.2.1]
* atpH (SOPEG_0007): ATP synthase delta chain [K02113]
* atpC (SOPEG_0011): ATP synthase epsilon chain [K02114]
* atpG (SOPEG_0009): ATP synthase gamma chain [K02115]
* cyoC (SOPEG_4012): Cytochrome O ubiquinol oxidase subunit III [K02299]
* cyoD (SOPEG_4013): Cytochrome O ubiquinol oxidase subunit IV [K02300]
* nagB (SOPEG_0671): glucosamine-6-phosphate deaminase [K02564; EC 3.5.99.6]
* waaC (SOPEG_0887): ADP-heptose:LPS heptosyl transferase I [K02841; EC 2.4.99.23]
* waaF (SOPEG_0888): ADP-heptose:LPS heptosyltransferase II [K02843; EC 2.4.99.24]
* waaG (SOPEG_0877): UDP-glucose:(heptosyl) LPS alpha1-3-glucosyltransferase WaaG [K02844; EC 2.4.1.-]
* ftsI (SOPEG_2073): essential cell division protein FtsI; penicillin-binding protein 3 [K03587; EC 3.4.16.4]
* mtgA (SOPEG_0183): monofunctional biosynthetic peptidoglycan transglycosylase [K03814; EC 2.4.99.28]
* ndh (SOPEG_2301): NADH dehydrogenase [K03885; EC 1.6.5.9]
* mrcB (SOPEG_0957): Multimodular transpeptidase-transglycosylase [K05365; EC 2.4.99.28, 3.4.16.4]
* mrdA (SOPEG_1141): Penicillin-binding protein 2 (PBP-2) [K05515; EC 3.4.16.4]
* dacC (SOPEG_0563): D-alanyl-D-alanine carboxypeptidase [K07258; EC 3.4.16.4]
* dacA (SOPEG_1138): D-alanyl-D-alanine carboxypeptidase [K07258; EC 3.4.16.4]

## Modules complete in this genome
* Serine biosynthesis, glycerate-3P => serine (M00020)
* Cysteine biosynthesis, serine => cysteine (M00021)
* Shikimate pathway, phosphoenolpyruvate + erythrose-4P => chorismate (M00022)
* Riboflavin biosynthesis, plants and bacteria, GTP => riboflavin/FMN/FAD (M00125)
* Tetrahydrofolate biosynthesis, GTP => THF (M00126)
* Ornithine biosynthesis, glutamate => ornithine (M00028)
* Adenine ribonucleotide biosynthesis, IMP => ADP,ATP (M00049)
* Guanine ribonucleotide biosynthesis, IMP => GDP,GTP (M00050)
* Pyrimidine ribonucleotide biosynthesis, UMP => UDP/UTP,CDP/CTP (M00052)
* Deoxyribonucleotide biosynthesis, ADP/GDP/CDP/UDP => dATP/dGTP/dCTP/dUTP (M00053)
* CMP-KDO biosynthesis, ribulose-5P => CMP-KDO (M00063)
* ADP-LDmanHep biosynthesis, sedoheptulose-7P => ADP-LDmanHep (M00064)
* Cytochrome bd ubiquinol oxidase (M00153)
* NADH:quinone oxidoreductase, prokaryotes (M00144)
* Succinate dehydrogenase, prokaryotes (M00149)
* Citrate cycle, second carbon oxidation, 2-oxoglutarate => oxaloacetate (M00011)
* Glycolysis, core module involving three-carbon compounds (M00002)
* Pentose phosphate pathway (Pentose phosphate cycle) (M00004)
* PRPP biosynthesis, ribose-5P => PRPP (M00005)
* Pentose phosphate pathway, oxidative phase, glucose-6P => ribulose-5P (M00006)
* NAD biosynthesis, aspartate => quinolinate => NAD (M00115)
* Glutathione biosynthesis, glutamate => glutathione (M00118)
* Pantothenate biosynthesis, valine/L-aspartate => pantothenate (M00119)
* Pentose phosphate pathway, non-oxidative phase, fructose-6P => ribose-5P (M00007)
* Lysine biosynthesis, succinyl-DAP pathway, aspartate => lysine (M00016)
* Threonine biosynthesis, aspartate => homoserine => threonine (M00018)
* Coenzyme A biosynthesis, pantothenate => CoA (M00120)
* Assimilatory sulfate reduction, sulfate => H2S (M00176)
* Und-P-alpha-L-Ara4N biosynthesis, UDP-Glc => UDP-L-Ara4FN => Und-P-alpha-L-Ara4N (M00761)
* F-type ATPase, prokaryotes and chloroplasts (M00157)
* Phosphate acetyltransferase-acetate kinase pathway, acetyl-CoA => acetate (M00579)
* Fatty acid biosynthesis, initiation (M00082)
* Fatty acid biosynthesis, elongation (M00083)
* Pyruvate oxidation, pyruvate => acetyl-CoA (M00307)
* Phosphatidylethanolamine (PE) biosynthesis, PA => PS => PE (M00093)
* Arginine biosynthesis, ornithine => arginine (M00844)
* Siroheme biosynthesis, glutamyl-tRNA => siroheme (M00846)
* Lipoic acid biosynthesis, plants and bacteria, octanoyl-ACP => dihydrolipoyl-E2/H (M00881)
* Pyrimidine deoxyribonucleotide biosynthesis, UDP => dTTP (M00938)
* Proline degradation, proline => glutamate (M00970)
* UDP-GlcNAc biosynthesis, prokaryotes, Fru-6P => UDP-GlcNAc (M00909)
* Thiamine salvage pathway, HMP/HET => TMP (M00899)
* UDP-MurNAc biosynthesis, Fru-6P => UDP-MurNAc (M00995)
* UDP-GlcA/GalA biosynthesis, UDP-Glc => UDP-GlcA => UDP-GalA (M00999)
* UDP-ManNAcA biosynthesis, UDP-GlcNAc => UDP-ManNAcA (M01014)
* dTDP-D-Fuc4NAc biosynthesis, Glc-1P => dTDP-D-Fuc4NAc (M01025)
* GDP-Man biosynthesis, Fru-6P => GDP-Man (M01000)

## Related pathways
* Glycolysis / Gluconeogenesis; Citrate cycle (TCA cycle); Pentose phosphate pathway; Pentose and glucuronate interconversions; Fructose and mannose metabolism; Galactose metabolism; Ascorbate and aldarate metabolism; Fatty acid biosynthesis; Mycolic acid biosynthesis; Ubiquinone and other terpenoid-quinone biosynthesis; Oxidative phosphorylation; Arginine biosynthesis; Purine metabolism; Pyrimidine metabolism; Alanine, aspartate and glutamate metabolism; Glycine, serine and threonine metabolism; Monobactam biosynthesis; Cysteine and methionine metabolism; Valine, leucine and isoleucine degradation; Valine, leucine and isoleucine biosynthesis; Lysine biosynthesis; Lysine degradation; Arginine and proline metabolism; Chlorocyclohexane and chlorobenzene degradation; Fluorobenzoate degradation; Tryptophan metabolism; Phenylalanine, tyrosine and tryptophan biosynthesis; Novobiocin biosynthesis; beta-Alanine metabolism; Taurine and hypotaurine metabolism; Selenocompound metabolism; Cyanoamino acid metabolism; D-Amino acid metabolism; Glutathione metabolism; Starch and sucrose metabolism; Amino sugar and nucleotide sugar metabolism; Streptomycin biosynthesis; Polyketide sugar unit biosynthesis; Acarbose and validamycin biosynthesis; Lipopolysaccharide biosynthesis; O-Antigen nucleotide sugar biosynthesis; O-Antigen repeat unit biosynthesis; Exopolysaccharide biosynthesis; Peptidoglycan biosynthesis; Teichoic acid biosynthesis; Glycerolipid metabolism; Inositol phosphate metabolism; Glycerophospholipid metabolism; Ether lipid metabolism; alpha-Linolenic acid metabolism; Pyruvate metabolism; Toluene degradation; Glyoxylate and dicarboxylate metabolism; Propanoate metabolism; Butanoate metabolism; C5-Branched dibasic acid metabolism; One carbon pool by folate; Methane metabolism; Carbon fixation by Calvin cycle; Other carbon fixation pathways; Thiamine metabolism; Riboflavin metabolism; Vitamin B6 metabolism; Nicotinate and nicotinamide metabolism; Pantothenate and CoA biosynthesis; Biotin metabolism; Lipoic acid metabolism; Folate biosynthesis; Porphyrin metabolism; Terpenoid backbone biosynthesis; Nitrogen metabolism; Sulfur metabolism; Biosynthesis of various plant secondary metabolites
